# Nucleotide metabolism - Aliivibrio fischeri ES114
KEGG pathway vfi01232
Organism: Aliivibrio fischeri ES114 (Prokaryotes > Bacteria > other Gammaproteobacteria > Aliivibrio)
Projected from a reference pathway through KEGG orthologs, so not all of it need apply to this organism.
Class: Pathway map

## Deoxyribonucleotide biosynthesis, ADP/GDP/CDP/UDP => dATP/dGTP/dCTP/dUTP (module M00053, complete in this genome)
1. ADP => dADP. dADP + Thioredoxin disulfide + H2O <=> Thioredoxin + ADP (R02017, EC 1.17.4.1). Catalysed by ribonucleoside-diphosphate reductase alpha chain: nrdA (VF_1202); ribonucleoside-diphosphate reductase beta chain: nrdB (VF_1201).
2. dADP <=> dATP. ATP + dADP <=> ADP + dATP (R01137, EC 2.7.4.6). Catalysed by nucleoside-diphosphate kinase: ndk (VF_0625).
3. New starting compound: GDP => dGDP. dGDP + Thioredoxin disulfide + H2O <=> GDP + Thioredoxin (R02019, EC 1.17.4.1). Catalysed by ribonucleoside-diphosphate reductase alpha chain: nrdA; ribonucleoside-diphosphate reductase beta chain: nrdB.
4. dGDP <=> dGTP. ATP + dGDP <=> ADP + dGTP (R01857, EC 2.7.4.6). Catalysed by nucleoside-diphosphate kinase: ndk.
5. New starting compound: CDP => dCDP. dCDP + Thioredoxin disulfide + H2O <=> Thioredoxin + CDP (R02024, EC 1.17.4.1). Catalysed by ribonucleoside-diphosphate reductase alpha chain: nrdA; ribonucleoside-diphosphate reductase beta chain: nrdB.
6. dCDP <=> dCTP. ATP + dCDP <=> ADP + dCTP (R02326, EC 2.7.4.6). Catalysed by nucleoside-diphosphate kinase: ndk.
7. New starting compound: UDP <=> dUDP. dUDP + Thioredoxin disulfide + H2O <=> Thioredoxin + UDP (R02018, EC 1.17.4.1). Catalysed by ribonucleoside-diphosphate reductase alpha chain: nrdA; ribonucleoside-diphosphate reductase beta chain: nrdB.
8. dUDP <=> dUTP. ATP + dUDP <=> ADP + dUTP (R02331, EC 2.7.4.6). Catalysed by nucleoside-diphosphate kinase: ndk.

## Guanine ribonucleotide biosynthesis, IMP => GDP,GTP (module M00050, complete in this genome)
1. IMP => Xanthosine 5'-phosphate. IMP + NAD+ + H2O <=> Xanthosine 5'-phosphate + NADH + H+ (R01130, EC 1.1.1.205). Catalysed by IMP dehydrogenase: guaB (VF_0637).
2. Xanthosine 5'-phosphate => GMP. ATP + Xanthosine 5'-phosphate + Ammonia <=> AMP + Diphosphate + GMP (R01230, EC 6.3.5.2). Catalysed by GMP synthase (glutamine-hydrolysing): guaA (VF_0638). Alternatively: ATP + Xanthosine 5'-phosphate + L-Glutamine + H2O <=> AMP + Diphosphate + GMP + L-Glutamate (R01231, EC 6.3.5.2). Catalysed by GMP synthase (glutamine-hydrolysing): guaA.
3. GMP <=> GDP. ATP + GMP <=> ADP + GDP (R00332, EC 2.7.4.8). Catalysed by guanylate kinase: gmk (VF_0106).
4. GDP <=> GTP. ATP + GDP <=> ADP + GTP (R00330, EC 2.7.4.6). Catalysed by nucleoside-diphosphate kinase: ndk.

## Pyrimidine ribonucleotide biosynthesis, UMP => UDP/UTP,CDP/CTP (module M00052, complete in this genome)
1. UMP <=> UDP. ATP + UMP <=> ADP + UDP (R00158, EC 2.7.4.22). Catalysed by uridylate kinase: pyrH (VF_1960).
2. UDP <=> UTP. ATP + UDP <=> ADP + UTP (R00156, EC 2.7.4.6). Catalysed by nucleoside-diphosphate kinase: ndk.
3. UTP => CTP. ATP + UTP + Ammonia <=> ADP + Orthophosphate + CTP (R00571, EC 6.3.4.2). Catalysed by CTP synthase: pyrG (VF_2076). Alternatively: ATP + UTP + L-Glutamine + H2O <=> ADP + Orthophosphate + CTP + L-Glutamate (R00573, EC 6.3.4.2). Catalysed by CTP synthase: pyrG.
4. CTP <=> CDP. ATP + CDP <=> ADP + CTP (R00570, EC 2.7.4.6). Catalysed by nucleoside-diphosphate kinase: ndk.

## Adenine ribonucleotide biosynthesis, IMP => ADP,ATP (module M00049, complete in this genome)
1. IMP => N6-(1,2-Dicarboxyethyl)-AMP. GTP + IMP + L-Aspartate <=> GDP + Orthophosphate + N6-(1,2-Dicarboxyethyl)-AMP (R01135, EC 6.3.4.4). Catalysed by adenylosuccinate synthase: VF_1062, purA (VF_2318).
2. N6-(1,2-Dicarboxyethyl)-AMP => AMP. N6-(1,2-Dicarboxyethyl)-AMP <=> Fumarate + AMP (R01083, EC 4.3.2.2). Catalysed by adenylosuccinate lyase: purB (VF_1786).
3. AMP <=> ADP. ATP + AMP <=> 2 ADP (R00127, EC 2.7.4.3). Catalysed by adenylate kinase: adk (VF_0793).
4. ADP <=> ATP. ATP + NDP <=> ADP + Nucleoside triphosphate (R00331, EC 2.7.4.6). Catalysed by nucleoside-diphosphate kinase: ndk.

## Pyrimidine deoxyribonucleotide biosynthesis, UDP => dTTP (module M00938, partly present)
1. UDP <=> dUDP. Reaction R02018 (nrdA, nrdB), as in step 7 of module M00053.
2. dUDP <=> dUTP. Reaction R02331 (ndk), as in step 8 of module M00053.
3. dUTP => dUMP. Reaction R02100. No gene is listed for this step.
4. dUMP => dTMP. dUMP + 5,10-Methylenetetrahydrofolate <=> Dihydrofolate + dTMP (R02101, EC 2.1.1.45). Catalysed by thymidylate synthase: thyA (VF_0460).
5. dTMP => dTDP. ATP + dTMP <=> ADP + dTDP (R02094, EC 2.7.4.9). Catalysed by dTMP kinase: tmk (VF_1735).
6. dTDP <=> dTTP. ATP + dTDP <=> ADP + dTTP (R02093, EC 2.7.4.6). Catalysed by nucleoside-diphosphate kinase: ndk.

## Adenine ribonucleotide degradation, AMP => Urate (module M00958, partly present)
1. AMP => IMP. Reaction R00181. No gene is listed for this step.
2. IMP => Inosine. IMP + H2O <=> Inosine + Orthophosphate (R01126, EC 3.1.3.5). Catalysed by 5'-nucleotidase: VF_A0396; 5'/3'-nucleotidase: surE (VF_2070); 5'-nucleotidase / UDP-sugar diphosphatase: ushA (VF_0778).
3. From the substrate of step 1: AMP => Adenosine. AMP + H2O <=> Adenosine + Orthophosphate (R00183, EC 3.1.3.5). Catalysed by 5'-nucleotidase: VF_A0396; 5'/3'-nucleotidase: surE; 5'-nucleotidase / UDP-sugar diphosphatase: ushA.
4. Adenosine => Inosine. Adenosine + H2O <=> Inosine + Ammonia (R01560, EC 3.5.4.4). Catalysed by adenosine deaminase: add (VF_0093); purine-nucleoside/S-methyl-5'-thioadenosine phosphorylase / adenosine deaminase: yfiH (VF_0565).
5. Inosine <=> Hypoxanthine. Inosine + Orthophosphate <=> Hypoxanthine + alpha-D-Ribose 1-phosphate (R01863, EC 2.4.2.1). Catalysed by purine-nucleoside phosphorylase: deoD (VF_0507), deoD2 (VF_A0402), deoD3 (VF_A0968); purine-nucleoside/S-methyl-5'-thioadenosine phosphorylase / adenosine deaminase: yfiH; purine/pyrimidine-nucleoside phosphorylase: VF_A0554.
6. Hypoxanthine => Xanthine. Reaction R01768 or R01769. No gene is listed for this step.
7. Xanthine => Urate. Reaction R02103 or R02107. No gene is listed for this step.

## Guanine ribonucleotide degradation, GMP => Urate (module M00959, partly present)
1. GMP => Guanosine. GMP + H2O <=> Guanosine + Orthophosphate (R01227, EC 3.1.3.5). Catalysed by 5'-nucleotidase: VF_A0396; 5'/3'-nucleotidase: surE; 5'-nucleotidase / UDP-sugar diphosphatase: ushA.
2. Guanosine <=> Guanine. Guanosine + Orthophosphate <=> Guanine + alpha-D-Ribose 1-phosphate (R02147, EC 2.4.2.1). Catalysed by purine-nucleoside phosphorylase: deoD, deoD2, deoD3; purine-nucleoside/S-methyl-5'-thioadenosine phosphorylase / adenosine deaminase: yfiH; purine/pyrimidine-nucleoside phosphorylase: VF_A0554.
3. Guanine => Xanthine. Guanine + H2O <=> Xanthine + Ammonia (R01676, EC 3.5.4.3). Catalysed by guanine deaminase: guaD (VF_A0969).
4. Xanthine => Urate. Reaction R02103 or R02107. No gene is listed for this step.

## Further reactions
* AMP => Adenine. AMP + H2O <=> Adenine + D-Ribose 5-phosphate (R00182, EC 3.2.2.4). Catalysed by pyrimidine/purine-5'-nucleotide nucleosidase: ygdH (VF_0595).
* Adenine <=> AMP. AMP + Diphosphate <=> Adenine + 5-Phospho-alpha-D-ribose 1-diphosphate (R00190, EC 2.4.2.7). Catalysed by adenine phosphoribosyltransferase: apt (VF_1688).
* Hypoxanthine => IMP. IMP + Diphosphate <=> Hypoxanthine + 5-Phospho-alpha-D-ribose 1-diphosphate (R01132, EC 2.4.2.8). Catalysed by hypoxanthine phosphoribosyltransferase: hpt (VF_2176), VF_A0019.
* GMP => IMP. IMP + Ammonia + NADP+ <=> GMP + NADPH + H+ (R01134, EC 1.7.1.7). Catalysed by GMP reductase: guaC (VF_A0695).
* dGTP => Deoxyguanosine. dGTP + H2O <=> Deoxyguanosine + Triphosphate (R01856, EC 3.1.5.1). Catalysed by dGTPase: dgt (VF_1682).
* dGMP => Deoxyguanosine. dGMP + H2O <=> Deoxyguanosine + Orthophosphate (R01968, EC 3.1.3.5). Catalysed by 5'-nucleotidase: VF_A0396; 5'/3'-nucleotidase: surE; 5'-nucleotidase / UDP-sugar diphosphatase: ushA.
* Deoxyguanosine <=> Guanine. Deoxyguanosine + Orthophosphate <=> Guanine + 2-Deoxy-D-ribose 1-phosphate (R01969, EC 2.4.2.1). Catalysed by purine-nucleoside phosphorylase: deoD, deoD2, deoD3.
* Guanine => GMP. GMP + Diphosphate <=> Guanine + 5-Phospho-alpha-D-ribose 1-diphosphate (R01229, EC 2.4.2.22, 2.4.2.8). Catalysed by hypoxanthine phosphoribosyltransferase: hpt, VF_A0019; xanthine phosphoribosyltransferase: gpt (VF_0738).
* dGMP <=> dGDP. ATP + dGMP <=> ADP + dGDP (R02090, EC 2.7.4.8). Catalysed by guanylate kinase: gmk.
* CMP => Cytosine. CMP + H2O <=> Cytosine + D-Ribose 5-phosphate (R00510, EC 3.2.2.10). Catalysed by pyrimidine/purine-5'-nucleotide nucleosidase: ygdH.
* Cytosine => Uracil. Cytosine + H2O <=> Uracil + Ammonia (R00974, EC 3.5.4.1). Catalysed by cytosine/creatinine deaminase: codA (VF_0531).
* Uracil => UMP. UMP + Diphosphate <=> Uracil + 5-Phospho-alpha-D-ribose 1-diphosphate (R00966, EC 2.4.2.9). Catalysed by uracil phosphoribosyltransferase: upp (VF_1927).
* UMP => Uridine. UMP + H2O <=> Uridine + Orthophosphate (R00963, EC 3.1.3.5, 3.1.3.-). Catalysed by 5'-nucleotidase: VF_A0396; 5'/3'-nucleotidase: surE; pyrimidine 5'-nucleotidase: yjjG (VF_A0293); 5'-nucleotidase / UDP-sugar diphosphatase: ushA.
* Uridine => UMP. ATP + Uridine <=> ADP + UMP (R00964, EC 2.7.1.48). Catalysed by uridine kinase: udk (VF_1752).
* UMP => Uracil. UMP + H2O <=> Uracil + D-Ribose 5-phosphate (R12955, EC 3.2.2.10). Catalysed by pyrimidine/purine-5'-nucleotide nucleosidase: ygdH.
* Uridine => UMP. GTP + Uridine <=> GDP + UMP (R00968, EC 2.7.1.48). Catalysed by uridine kinase: udk.
* Uridine <=> Uracil. Uridine + Orthophosphate <=> Uracil + alpha-D-Ribose 1-phosphate (R01876, EC 2.4.2.2, 2.4.2.3). Catalysed by uridine phosphorylase: udp (VF_1521), VF_A0530; purine/pyrimidine-nucleoside phosphorylase: VF_A0554.
* CMP => Cytidine. CMP + H2O <=> Cytidine + Orthophosphate (R00511, EC 3.1.3.5, 3.1.3.-). Catalysed by 5'-nucleotidase: VF_A0396; 5'/3'-nucleotidase: surE; pyrimidine 5'-nucleotidase: yjjG; 5'-nucleotidase / UDP-sugar diphosphatase: ushA.
* Cytidine => CMP. ATP + Cytidine <=> ADP + CMP (R00513, EC 2.7.1.48). Catalysed by uridine kinase: udk.
* CMP <=> CDP. ATP + CMP <=> ADP + CDP (R00512, EC 2.7.4.25). Catalysed by CMP/dCMP kinase: cmk (VF_1760).
* Cytidine => CMP. GTP + Cytidine <=> GDP + CMP (R00517, EC 2.7.1.48). Catalysed by uridine kinase: udk.
* Cytidine => Uridine. Cytidine + H2O <=> Uridine + Ammonia (R01878, EC 3.5.4.5). Catalysed by cytidine deaminase: cdd (VF_1485).
* Cytidine <=> Cytosine. Cytidine + Orthophosphate <=> Cytosine + alpha-D-Ribose 1-phosphate (R02296, EC 2.4.2.2). Catalysed by purine/pyrimidine-nucleoside phosphorylase: VF_A0554.
* dCMP => dUMP. dCMP + H2O <=> dUMP + Ammonia (R01663, EC 3.5.4.12). Catalysed by dCMP deaminase: VF_A0917.
* dUMP => dUDP. ATP + dUMP <=> ADP + dUDP (R02098, EC 2.7.4.9). Catalysed by dTMP kinase: tmk.
* dUMP => Deoxyuridine. dUMP + H2O <=> Deoxyuridine + Orthophosphate (R02102, EC 3.1.3.5, 3.1.3.-). Catalysed by 5'-nucleotidase: VF_A0396; 5'/3'-nucleotidase: surE; pyrimidine 5'-nucleotidase: yjjG; 5'-nucleotidase / UDP-sugar diphosphatase: ushA.
* Deoxyuridine => dUMP. ATP + Deoxyuridine <=> ADP + dUMP (R02099, EC 2.7.1.21). Catalysed by thymidine kinase: tdk (VF_1599).
* dCMP => Deoxycytidine. dCMP + H2O <=> Deoxycytidine + Orthophosphate (R01664, EC 3.1.3.5, 3.1.3.-). Catalysed by 5'-nucleotidase: VF_A0396; 5'/3'-nucleotidase: surE; pyrimidine 5'-nucleotidase: yjjG; 5'-nucleotidase / UDP-sugar diphosphatase: ushA.
* dCMP <=> dCDP. ATP + dCMP <=> ADP + dCDP (R01665, EC 2.7.4.25). Catalysed by CMP/dCMP kinase: cmk.
* Deoxycytidine => Deoxyuridine. Deoxycytidine + H2O <=> Deoxyuridine + Ammonia (R02485, EC 3.5.4.5). Catalysed by cytidine deaminase: cdd.
* dTMP => Thymidine. dTMP + H2O <=> Thymidine + Orthophosphate (R01569, EC 3.1.3.5, 3.1.3.-). Catalysed by 5'-nucleotidase: VF_A0396; 5'/3'-nucleotidase: surE; pyrimidine 5'-nucleotidase: yjjG; 5'-nucleotidase / UDP-sugar diphosphatase: ushA.
* Thymidine => dTMP. ATP + Thymidine <=> ADP + dTMP (R01567, EC 2.7.1.21). Catalysed by thymidine kinase: tdk.
* dTMP => Thymine. dTMP + H2O <=> Thymine + 2-Deoxy-D-ribose 1-phosphate (R12956, EC 3.2.2.10). Catalysed by pyrimidine/purine-5'-nucleotide nucleosidase: ygdH.
* Thymidine <=> Thymine. Thymidine + Orthophosphate <=> Thymine + 2-Deoxy-D-ribose 1-phosphate (R01570, EC 2.4.2.2, 2.4.2.4). Catalysed by thymidine phosphorylase: deoA (VF_0505); purine/pyrimidine-nucleoside phosphorylase: VF_A0554.
* dTTP => dTMP. dTTP + H2O <=> dTMP + Diphosphate (R11323, EC 3.6.1.9, 3.6.1.-). Catalysed by nucleoside triphosphate diphosphatase: mazG (VF_2078); nucleoside triphosphate pyrophosphatase: yhdE (VF_0375).
* Inosine <=> IMP. ATP + Inosine <=> ADP + IMP (R01131, EC 2.7.1.73). Catalysed by inosine kinase: gsk (VF_0911), VF_A0696.
* Adenosine <=> Adenine. Adenosine + Orthophosphate <=> Adenine + alpha-D-Ribose 1-phosphate (R01561, EC 2.4.2.1). Catalysed by purine-nucleoside phosphorylase: deoD, deoD2, deoD3; purine-nucleoside/S-methyl-5'-thioadenosine phosphorylase / adenosine deaminase: yfiH; purine/pyrimidine-nucleoside phosphorylase: VF_A0554.
* Xanthine => Xanthosine 5'-phosphate. Xanthosine 5'-phosphate + Diphosphate <=> Xanthine + 5-Phospho-alpha-D-ribose 1-diphosphate (R02142, EC 2.4.2.22, 2.4.2.8). Catalysed by hypoxanthine phosphoribosyltransferase: hpt, VF_A0019; xanthine phosphoribosyltransferase: gpt.
* Xanthosine 5'-phosphate => Xanthosine. Xanthosine 5'-phosphate + H2O <=> Xanthosine + Orthophosphate (R02719, EC 3.1.3.5). Catalysed by 5'-nucleotidase: VF_A0396; 5'/3'-nucleotidase: surE; 5'-nucleotidase / UDP-sugar diphosphatase: ushA.
* Xanthosine <=> Xanthine. Xanthosine + Orthophosphate <=> Xanthine + alpha-D-Ribose 1-phosphate (R02297, EC 2.4.2.1). Catalysed by purine-nucleoside phosphorylase: deoD, deoD2, deoD3; purine/pyrimidine-nucleoside phosphorylase: VF_A0554.
* ATP => AMP. ATP + H2O <=> AMP + Diphosphate (R00087, EC 3.6.1.9). Catalysed by nucleoside triphosphate diphosphatase: mazG.
* ATP => dATP. ATP + Formate <=> dATP + CO2 + H2O (R11634, EC 1.1.98.6). Catalysed by ribonucleoside-triphosphate reductase (formate): nrdD (VF_A0281).
* GTP => GMP. GTP + H2O <=> GMP + Diphosphate (R00426, EC 3.6.1.9). Catalysed by nucleoside triphosphate diphosphatase: mazG.
* GTP => dGTP. GTP + Formate <=> dGTP + CO2 + H2O (R11633, EC 1.1.98.6). Catalysed by ribonucleoside-triphosphate reductase (formate): nrdD.
* UTP => UMP. UTP + H2O <=> UMP + Diphosphate (R00662, EC 3.6.1.9, 3.6.1.-). Catalysed by nucleoside triphosphate diphosphatase: mazG; nucleoside triphosphate pyrophosphatase: yhdE; UTP pyrophosphatase: ygjP (VF_A0145).
* UTP => dUTP. UTP + Formate <=> dUTP + CO2 + H2O (R11635, EC 1.1.98.6). Catalysed by ribonucleoside-triphosphate reductase (formate): nrdD.
* CTP => CMP. CTP + H2O <=> CMP + Diphosphate (R00515, EC 3.6.1.9, 3.6.1.-). Catalysed by nucleoside triphosphate diphosphatase: mazG; nucleoside triphosphate pyrophosphatase: yhdE.
* CTP => dCTP. CTP + Formate <=> dCTP + CO2 + H2O (R11636, EC 1.1.98.6). Catalysed by ribonucleoside-triphosphate reductase (formate): nrdD.
* Guanosine <=> GMP. ATP + Guanosine <=> ADP + GMP (R01228, EC 2.7.1.73). Catalysed by inosine kinase: gsk, VF_A0696.
* XTP => Xanthosine 5'-phosphate. XTP + H2O <=> Xanthosine 5'-phosphate + Diphosphate (R02720, EC 3.6.1.66). Catalysed by XTP/dITP diphosphohydrolase: rdgB (VF_0425).
* dIDP <=> dITP. ATP + dIDP <=> ADP + dITP (R03530, EC 2.7.4.6). Catalysed by nucleoside-diphosphate kinase: ndk.
* dITP => 2'-Deoxyinosine 5'-phosphate. dITP + H2O <=> 2'-Deoxyinosine 5'-phosphate + Diphosphate (R03531, EC 3.6.1.66). Catalysed by XTP/dITP diphosphohydrolase: rdgB.
* 2'-Deoxyinosine 5'-phosphate => Deoxyinosine. 2'-Deoxyinosine 5'-phosphate + H2O <=> Deoxyinosine + Orthophosphate (R12958, EC 3.1.3.5). Catalysed by 5'-nucleotidase: VF_A0396; 5'/3'-nucleotidase: surE; 5'-nucleotidase / UDP-sugar diphosphatase: ushA.
* Deoxyinosine <=> Hypoxanthine. Deoxyinosine + Orthophosphate <=> Hypoxanthine + 2-Deoxy-D-ribose 1-phosphate (R02748, EC 2.4.2.1). Catalysed by purine-nucleoside phosphorylase: deoD, deoD2, deoD3.
* XTP => XDP. XTP + H2O <=> XDP + Orthophosphate (R12589, EC 3.6.1.73). Catalysed by inosine/xanthosine triphosphatase: yjjX (VF_0560).
* ITP => IDP. ITP + H2O <=> IDP + Orthophosphate (R00719, EC 3.6.1.73). Catalysed by inosine/xanthosine triphosphatase: yjjX.
* IDP <=> ITP. ATP + IDP <=> ADP + ITP (R00722, EC 2.7.4.6). Catalysed by nucleoside-diphosphate kinase: ndk.
* dAMP <=> dADP. ATP + dAMP <=> ADP + dADP (R01547, EC 2.7.4.3). Catalysed by adenylate kinase: adk.
* dAMP => Deoxyadenosine. dAMP + H2O <=> Deoxyadenosine + Orthophosphate (R02088, EC 3.1.3.5). Catalysed by 5'-nucleotidase: VF_A0396; 5'/3'-nucleotidase: surE; 5'-nucleotidase / UDP-sugar diphosphatase: ushA.
* Deoxyadenosine => Deoxyinosine. Deoxyadenosine + H2O <=> Deoxyinosine + Ammonia (R02556, EC 3.5.4.4). Catalysed by adenosine deaminase: add.
* Deoxyadenosine <=> Adenine. Deoxyadenosine + Orthophosphate <=> Adenine + 2-Deoxy-D-ribose 1-phosphate (R02557, EC 2.4.2.1). Catalysed by purine-nucleoside phosphorylase: deoD, deoD2, deoD3.

## Modules complete in this genome
* Adenine ribonucleotide biosynthesis, IMP => ADP,ATP (M00049)
* Guanine ribonucleotide biosynthesis, IMP => GDP,GTP (M00050)
* Pyrimidine ribonucleotide biosynthesis, UMP => UDP/UTP,CDP/CTP (M00052)
* Deoxyribonucleotide biosynthesis, ADP/GDP/CDP/UDP => dATP/dGTP/dCTP/dUTP (M00053)
